SRR9275399.asm1 (Gibbons-Lab/2021_microbiome_course_data): Lipid Metabolism
Organism: an organism or community that the file does not name
8 reactions and 5 genes.
The model file names no subsystems; reactions are grouped by the subsystem or pathway that their identifiers have in BiGG, VMH, KEGG or MetaCyc, so a group may be only a fragment of its pathway.

reaction | equation | compartment | EC | gene rule | PMID
ALKP_1: Alkaline phosphatase | Dihydroxyacetone phosphate + H2O => Dihydroxyacetone + Phosphate | cytosol | - | k79_241_55 | -
GLYCK_1: Glycerate kinase | ATP + (R)-Glycerate => 3-Phospho-D-glycerate + ADP + H+ | cytosol | - | k79_230_43 | -
GPDDA1_1: Glycerophosphodiester phosphodiesterase (Glycerophosphocholine) | Sn-Glycero-3-phosphocholine + H2O => Choline + Glycerol 3-phosphate + H+ | extracellular space | - | k79_106_28 | -
GPDDA2_1: Glycerophosphodiester phosphodiesterase (Glycerophosphoethanolamine) | Glycerophosphoglycerol + H2O => Glycerol 3-phosphate + Glycerol + H+ | extracellular space | - | k79_106_28 | -
GPDDA3_1: Glycerophosphodiester phosphodiesterase (Glycerophosphoserine) | Glycerophosphoserine + H2O => Glycerol 3-phosphate + H+ + L-Serine | extracellular space | - | k79_106_28 | -
GPDDA4_1: Glycerophosphodiester phosphodiesterase (Glycerophosphoglycerol) | Glycerophosphoglycerol [extracellular space] + H2O [cytosol] => Glycerol 3-phosphate [cytosol] + Glycerol [cytosol] + H+ [cytosol] | several | - | k79_106_28 | -
GLYK1: Glycerol kinase (reversible) | ATP + Glycerol => ADP + Glycerol 3-phosphate + H+ | cytosol | - | k79_219_3 | -
NADDPp_1: NAD diphosphatase, peroxisomal | H2O + Nicotinamide adenine dinucleotide <=> AMP + NMN + 2 H+ | cytosol | - | k79_63_6 | -